AGORA2 Staphylococcus aureus M0103: Thiamine metabolism
Organism: Staphylococcus aureus M0103
12 reactions and 9 genes.

- 5-amino-1-(5-phospho-D-ribosyl)imidazole + Water → 4-Amino-5-hydroxymethyl-2-methylpyrimidine + glycolaldehyde + 0.5 O2 + hydrogenphosphate in the cytosol. 4-amino-5-hydroxymethyl-2-methylpyrimidine synthetase, no gene assigned. MetaNetX MNXR80464.
- 4-Amino-5-hydroxymethyl-2-methylpyrimidine + ATP → 4-Amino-2-methyl-5-phosphomethylpyrimidine + ADP + proton in the cytosol. hydroxymethylpyrimidine kinase (ATP) (EC 2.7.1.49), encoded by SWQ_RS17510. MetaNetX MNXR2985.
- 4-Amino-2-methyl-5-phosphomethylpyrimidine + ATP → 2-Methyl-4-amino-5-hydroxymethylpyrimidine diphosphate + ADP in the cytosol. phosphomethylpyrimidine kinase (EC 2.7.4.7), encoded by 1157011.3.2654_18.peg. MetaNetX MNXR69768.
- 2-Methyl-4-amino-5-hydroxymethylpyrimidine diphosphate + 4-Methyl-5-(2-phosphoethyl)-thiazole + proton → Diphosphate + Thiamin monophosphate in the cytosol. thiamine-phosphate diphosphorylase (EC 2.5.1.3), encoded by SWQ_RS17500. MetaNetX MNXR55960.
- Water + Thiamin monophosphate → hydrogenphosphate + Thiamin in the cytosol. Thiamin Phosphatase (EC 3.1.3.1, 3.1.3.100, 3.1.3.2), no gene assigned. KEGG R02135; MetaNetX MNXR104823.
- ATP + Thiamin → AMP + proton + Thiamine diphosphate in the cytosol. Thiamin Pyrophosphokinase (Ec 2.7.6.2), encoded by SWQ_RS12775. KEGG R00619; MetaNetX MNXR104886.
- Water + Thiamin → 4-Amino-5-hydroxymethyl-2-methylpyrimidine + 4-Methyl-5-(2-hydroxyethyl)-thiazole + proton in the cytosol. thiaminase (EC 3.5.99.2), encoded by SWQ_RS17515. MetaNetX MNXR5106.
- 4-Methyl-5-(2-hydroxyethyl)-thiazole + ATP → 4-Methyl-5-(2-phosphoethyl)-thiazole + ADP + proton in the cytosol. hydroxyethylthiazole kinase (EC 2.7.1.50), encoded by SWQ_RS17505. MetaNetX MNXR2946.
- 2-Methyl-4-amino-5-hydroxymethylpyrimidine diphosphate + 4-Methyl-5-[2-(phosphonooxy)ethyl]-1,3-thiazole-2-carboxylate + 2 proton ⇌ Carbon dioxide + Diphosphate + Thiamin monophosphate in the cytosol. Thiamine-phosphate diphosphorylase, encoded by 1157011.3.2652_5.peg.
- 5-amino-1-(5-phospho-D-ribosyl)imidazole + Water + Nicotinamide adenine dinucleotide → 4-Amino-2-methyl-5-phosphomethylpyrimidine + 2 Formate + 3 proton + Nicotinamide adenine dinucleotide - reduced in the cytosol. 4-amino-2-methyl-5-phosphomethylpyrimidine synthetase, no gene assigned. MetaNetX MNXR68362.
- Adenylyl-[ThiS protein] + S-sulfanylcysteine-[IscS protein] + Nicotinamide adenine dinucleotide phosphate - reduced ⇌ AMP + HS-[IscS protein] + Nicotinamide adenine dinucleotide phosphate + Thiocarboxy-[ThiS protein] in the cytosol. tRNA uracil 4-sulfurtransferase, encoded by 1157011.3.2273_21.peg.
- ATP + L-cysteine + 1-deoxy-D-xylulose 5-phosphate + L-tyrosine → 4-Hydroxy-benzyl alcohol + 4-Methyl-5-(2-phosphoethyl)-thiazole + L-alanine + AMP + Carbon dioxide + Water + proton + Diphosphate in the cytosol. thiazole phosphate synthesis, encoded by unknown genes and SWQ_RS15045 and unknown gene. MetaNetX MNXR69971.

Genes: SWQ_RS17505, SWQ_RS17510, 1157011.3.2654_18.peg, 1157011.3.2273_21.peg, SWQ_RS15045, SWQ_RS12775, SWQ_RS17515, SWQ_RS17500, 1157011.3.2652_5.peg